One subsystem of Lactobacillus aviarius strain UMNLAv11 (Tjmoutinho/Lactobacillus), a genome-scale metabolic model of Ligilactobacillus aviarius: 4 reactions and 3 genes.
The model file names no subsystems; reactions are grouped by the subsystem or pathway that their identifiers have in BiGG, VMH, KEGG or MetaCyc, so a group may be only a fragment of its pathway.

reaction | equation | compartment | EC | gene rule | PMID
Methylthioadenosine methylthioribohydrolase | H2O + 5-Methylthioadenosine <=> Adenine + 5-Methylthio-D-ribose | cytosol | 3.2.2.16, 3.2.2.9 | 1606__SBML_DOT;SBML_DOT__peg_._947 and 1606__SBML_DOT;SBML_DOT__peg_._947 | -
S-Adenosyl-L-homocysteine homocysteinylribohydrolase | H2O + S-Adenosyl-homocysteine <=> Adenine + S-Ribosylhomocysteine | cytosol | 3.2.2.9 | 1606__SBML_DOT;SBML_DOT__peg_._947 and 1606__SBML_DOT;SBML_DOT__peg_._947 | -
ATP:L-methionine S-adenosyltransferase | H2O + ATP + L-Methionine => Phosphate + PPi + S-Adenosyl-L-methionine + H+ | cytosol | 2.5.1.6 | 1606__SBML_DOT;SBML_DOT__peg_._48 | -
3-Mercaptolactate:NAD+ oxidoreductase | NAD + 3-Mercaptolactate <=> NADH + H+ + Mercaptopyruvate | cytosol | 1.1.1.27 | 1606__SBML_DOT;SBML_DOT__peg_._577 | -

Genes: 1606__SBML_DOT;SBML_DOT__peg_._947, 1606__SBML_DOT;SBML_DOT__peg_._48, 1606__SBML_DOT;SBML_DOT__peg_._577

Subsystem: Cysteine and methionine metabolism